ecYeastGEM_Std (SysBioChalmers/workshops): Glycerolipid metabolism (part 5 of 7)
Organism: Saccharomyces cerevisiae S288C
731 reactions and 29 genes.

reaction | equation | compartment | EC | gene rule | PMID
r_3008No1: PC (1-16:0, 2-18:1) diacylglycerol (1-18:1, 2-18:1) acyltransferase, ER membrane (No1) | diglyceride (1-18:1, 2-18:1) [endoplasmic reticulum membrane] + phosphatidylcholine (1-16:0, 2-18:1) [endoplasmic reticulum membrane] + 0.080221 prot_P40345 [cytoplasm] -> triglyceride (1-18:1, 2-18:1, 3-18:1) [endoplasmic reticulum membrane] + 1-acylglycerophosphocholine (16:0) [endoplasmic reticulum membrane] | several | - | LRO1 | -
r_3009_REVNo1: PC (1-16:1, 2-18:1) diacylglycerol (1-18:1, 2-18:1) acyltransferase, ER membrane (reversible) (No1) | triglyceride (1-18:1, 2-18:1, 3-18:1) [endoplasmic reticulum membrane] + 1-acylglycerophosphocholine (16:1) [endoplasmic reticulum membrane] + 0.080221 prot_P40345 [cytoplasm] -> diglyceride (1-18:1, 2-18:1) [endoplasmic reticulum membrane] + phosphatidylcholine (1-16:1, 2-18:1) [endoplasmic reticulum membrane] | several | - | LRO1 | -
r_3009No1: PC (1-16:1, 2-18:1) diacylglycerol (1-18:1, 2-18:1) acyltransferase, ER membrane (No1) | diglyceride (1-18:1, 2-18:1) [endoplasmic reticulum membrane] + phosphatidylcholine (1-16:1, 2-18:1) [endoplasmic reticulum membrane] + 0.080221 prot_P40345 [cytoplasm] -> triglyceride (1-18:1, 2-18:1, 3-18:1) [endoplasmic reticulum membrane] + 1-acylglycerophosphocholine (16:1) [endoplasmic reticulum membrane] | several | - | LRO1 | -
r_3010No1: PC (1-18:0, 2-18:1) diacylglycerol (1-18:1, 2-18:1) acyltransferase, ER membrane (No1) | diglyceride (1-18:1, 2-18:1) [endoplasmic reticulum membrane] + phosphatidylcholine (1-18:0, 2-18:1) [endoplasmic reticulum membrane] + 0.080221 prot_P40345 [cytoplasm] -> triglyceride (1-18:1, 2-18:1, 3-18:1) [endoplasmic reticulum membrane] + 1-acylglycerophosphocholine (18:0) [endoplasmic reticulum membrane] | several | - | LRO1 | -
r_3011No1: PC (1-18:1, 2-18:1) diacylglycerol (1-18:1, 2-18:1) acyltransferase, ER membrane (No1) | diglyceride (1-18:1, 2-18:1) [endoplasmic reticulum membrane] + phosphatidylcholine (1-18:1, 2-18:1) [endoplasmic reticulum membrane] + 0.080221 prot_P40345 [cytoplasm] -> triglyceride (1-18:1, 2-18:1, 3-18:1) [endoplasmic reticulum membrane] + 1-acylglycerophosphocholine (18:1) [endoplasmic reticulum membrane] | several | - | LRO1 | -
r_2955No1: PC (1-18:1, 2-18:1) diacylglycerol (1-16:0, 2-16:1) acyltransferase, ER membrane (No1) | diglyceride (1-16:0, 2-16:1) [endoplasmic reticulum membrane] + phosphatidylcholine (1-18:1, 2-18:1) [endoplasmic reticulum membrane] + 0.080221 prot_P40345 [cytoplasm] -> triglyceride (1-16:0, 2-16:1, 3-18:1) [endoplasmic reticulum membrane] + 1-acylglycerophosphocholine (18:1) [endoplasmic reticulum membrane] | several | - | LRO1 | -
r_2963No1: PC (1-18:1, 2-18:1) diacylglycerol (1-16:1, 2-16:1) acyltransferase, ER membrane (No1) | diglyceride (1-16:1, 2-16:1) [endoplasmic reticulum membrane] + phosphatidylcholine (1-18:1, 2-18:1) [endoplasmic reticulum membrane] + 0.080221 prot_P40345 [cytoplasm] -> triglyceride (1-16:1, 2-16:1, 3-18:1) [endoplasmic reticulum membrane] + 1-acylglycerophosphocholine (18:1) [endoplasmic reticulum membrane] | several | - | LRO1 | -
r_2971No1: PC (1-18:1, 2-18:1) diacylglycerol (1-18:0, 2-16:1) acyltransferase, ER membrane (No1) | diglyceride (1-18:0, 2-16:1) [endoplasmic reticulum membrane] + phosphatidylcholine (1-18:1, 2-18:1) [endoplasmic reticulum membrane] + 0.080221 prot_P40345 [cytoplasm] -> triglyceride (1-18:0, 2-16:1, 3-18:1) [endoplasmic reticulum membrane] + 1-acylglycerophosphocholine (18:1) [endoplasmic reticulum membrane] | several | - | LRO1 | -
r_2979No1: PC (1-18:1, 2-18:1) diacylglycerol (1-18:1, 2-16:1) acyltransferase, ER membrane (No1) | diglyceride (1-18:1, 2-16:1) [endoplasmic reticulum membrane] + phosphatidylcholine (1-18:1, 2-18:1) [endoplasmic reticulum membrane] + 0.080221 prot_P40345 [cytoplasm] -> triglyceride (1-18:1, 2-16:1, 3-18:1) [endoplasmic reticulum membrane] + 1-acylglycerophosphocholine (18:1) [endoplasmic reticulum membrane] | several | - | LRO1 | -
r_2987No1: PC (1-18:1, 2-18:1) diacylglycerol (1-16:0, 2-18:1) acyltransferase, ER membrane (No1) | diglyceride (1-16:0, 2-18:1) [endoplasmic reticulum membrane] + phosphatidylcholine (1-18:1, 2-18:1) [endoplasmic reticulum membrane] + 0.080221 prot_P40345 [cytoplasm] -> triglyceride (1-16:0, 2-18:1, 3-18:1) [endoplasmic reticulum membrane] + 1-acylglycerophosphocholine (18:1) [endoplasmic reticulum membrane] | several | - | LRO1 | -
r_2995No1: PC (1-18:1, 2-18:1) diacylglycerol (1-16:1, 2-18:1) acyltransferase, ER membrane (No1) | diglyceride (1-16:1, 2-18:1) [endoplasmic reticulum membrane] + phosphatidylcholine (1-18:1, 2-18:1) [endoplasmic reticulum membrane] + 0.080221 prot_P40345 [cytoplasm] -> triglyceride (1-16:1, 2-18:1, 3-18:1) [endoplasmic reticulum membrane] + 1-acylglycerophosphocholine (18:1) [endoplasmic reticulum membrane] | several | - | LRO1 | -
r_3003No1: PC (1-18:1, 2-18:1) diacylglycerol (1-18:0, 2-18:1) acyltransferase, ER membrane (No1) | diglyceride (1-18:0, 2-18:1) [endoplasmic reticulum membrane] + phosphatidylcholine (1-18:1, 2-18:1) [endoplasmic reticulum membrane] + 0.080221 prot_P40345 [cytoplasm] -> triglyceride (1-18:0, 2-18:1, 3-18:1) [endoplasmic reticulum membrane] + 1-acylglycerophosphocholine (18:1) [endoplasmic reticulum membrane] | several | - | LRO1 | -
r_2962No1: PC (1-18:0, 2-18:1) diacylglycerol (1-16:1, 2-16:1) acyltransferase, ER membrane (No1) | diglyceride (1-16:1, 2-16:1) [endoplasmic reticulum membrane] + phosphatidylcholine (1-18:0, 2-18:1) [endoplasmic reticulum membrane] + 0.080221 prot_P40345 [cytoplasm] -> triglyceride (1-16:1, 2-16:1, 3-18:1) [endoplasmic reticulum membrane] + 1-acylglycerophosphocholine (18:0) [endoplasmic reticulum membrane] | several | - | LRO1 | -
r_2970No1: PC (1-18:0, 2-18:1) diacylglycerol (1-18:0, 2-16:1) acyltransferase, ER membrane (No1) | diglyceride (1-18:0, 2-16:1) [endoplasmic reticulum membrane] + phosphatidylcholine (1-18:0, 2-18:1) [endoplasmic reticulum membrane] + 0.080221 prot_P40345 [cytoplasm] -> triglyceride (1-18:0, 2-16:1, 3-18:1) [endoplasmic reticulum membrane] + 1-acylglycerophosphocholine (18:0) [endoplasmic reticulum membrane] | several | - | LRO1 | -
r_2978No1: PC (1-18:0, 2-18:1) diacylglycerol (1-18:1, 2-16:1) acyltransferase, ER membrane (No1) | diglyceride (1-18:1, 2-16:1) [endoplasmic reticulum membrane] + phosphatidylcholine (1-18:0, 2-18:1) [endoplasmic reticulum membrane] + 0.080221 prot_P40345 [cytoplasm] -> triglyceride (1-18:1, 2-16:1, 3-18:1) [endoplasmic reticulum membrane] + 1-acylglycerophosphocholine (18:0) [endoplasmic reticulum membrane] | several | - | LRO1 | -
r_2986No1: PC (1-18:0, 2-18:1) diacylglycerol (1-16:0, 2-18:1) acyltransferase, ER membrane (No1) | diglyceride (1-16:0, 2-18:1) [endoplasmic reticulum membrane] + phosphatidylcholine (1-18:0, 2-18:1) [endoplasmic reticulum membrane] + 0.080221 prot_P40345 [cytoplasm] -> triglyceride (1-16:0, 2-18:1, 3-18:1) [endoplasmic reticulum membrane] + 1-acylglycerophosphocholine (18:0) [endoplasmic reticulum membrane] | several | - | LRO1 | -
r_2994No1: PC (1-18:0, 2-18:1) diacylglycerol (1-16:1, 2-18:1) acyltransferase, ER membrane (No1) | diglyceride (1-16:1, 2-18:1) [endoplasmic reticulum membrane] + phosphatidylcholine (1-18:0, 2-18:1) [endoplasmic reticulum membrane] + 0.080221 prot_P40345 [cytoplasm] -> triglyceride (1-16:1, 2-18:1, 3-18:1) [endoplasmic reticulum membrane] + 1-acylglycerophosphocholine (18:0) [endoplasmic reticulum membrane] | several | - | LRO1 | -
r_3002No1: PC (1-18:0, 2-18:1) diacylglycerol (1-18:0, 2-18:1) acyltransferase, ER membrane (No1) | diglyceride (1-18:0, 2-18:1) [endoplasmic reticulum membrane] + phosphatidylcholine (1-18:0, 2-18:1) [endoplasmic reticulum membrane] + 0.080221 prot_P40345 [cytoplasm] -> triglyceride (1-18:0, 2-18:1, 3-18:1) [endoplasmic reticulum membrane] + 1-acylglycerophosphocholine (18:0) [endoplasmic reticulum membrane] | several | - | LRO1 | -
r_2399No2: diacylglycerol acyltransferase (1-18:1, 2-18:1, 3-18:1), ER membrane (No2) | 2.69e-08 prot_P53629 [cytoplasm] + pmet_r_2399 [endoplasmic reticulum membrane] -> CoA [endoplasmic reticulum membrane] + triglyceride (1-18:1, 2-18:1, 3-18:1) [endoplasmic reticulum membrane] | several | - | ARE2 | -
r_2399No3: diacylglycerol acyltransferase (1-18:1, 2-18:1, 3-18:1), ER membrane (No3) | 0.00030193 prot_Q08650 [cytoplasm] + pmet_r_2399 [endoplasmic reticulum membrane] -> CoA [endoplasmic reticulum membrane] + triglyceride (1-18:1, 2-18:1, 3-18:1) [endoplasmic reticulum membrane] | several | - | DGA1 | -
r_2383No2: diacylglycerol acyltransferase (1-18:1, 2-18:1, 3-16:1), ER membrane (No2) | 2.69e-08 prot_P53629 [cytoplasm] + pmet_r_2383 [endoplasmic reticulum membrane] -> CoA [endoplasmic reticulum membrane] + triglyceride (1-18:1, 2-18:1, 3-16:1) [endoplasmic reticulum membrane] | several | - | ARE2 | -
r_2383No3: diacylglycerol acyltransferase (1-18:1, 2-18:1, 3-16:1), ER membrane (No3) | 0.00030193 prot_Q08650 [cytoplasm] + pmet_r_2383 [endoplasmic reticulum membrane] -> CoA [endoplasmic reticulum membrane] + triglyceride (1-18:1, 2-18:1, 3-16:1) [endoplasmic reticulum membrane] | several | - | DGA1 | -
r_2397No2: diacylglycerol acyltransferase (1-18:0, 2-18:1, 3-18:1), ER membrane (No2) | 2.69e-08 prot_P53629 [cytoplasm] + pmet_r_2397 [endoplasmic reticulum membrane] -> CoA [endoplasmic reticulum membrane] + triglyceride (1-18:0, 2-18:1, 3-18:1) [endoplasmic reticulum membrane] | several | - | ARE2 | -
r_2397No3: diacylglycerol acyltransferase (1-18:0, 2-18:1, 3-18:1), ER membrane (No3) | 0.00030193 prot_Q08650 [cytoplasm] + pmet_r_2397 [endoplasmic reticulum membrane] -> CoA [endoplasmic reticulum membrane] + triglyceride (1-18:0, 2-18:1, 3-18:1) [endoplasmic reticulum membrane] | several | - | DGA1 | -
r_2381No2: diacylglycerol acyltransferase (1-18:0, 2-18:1, 3-16:1), ER membrane (No2) | 2.69e-08 prot_P53629 [cytoplasm] + pmet_r_2381 [endoplasmic reticulum membrane] -> CoA [endoplasmic reticulum membrane] + triglyceride (1-18:0, 2-18:1, 3-16:1) [endoplasmic reticulum membrane] | several | - | ARE2 | -
r_2381No3: diacylglycerol acyltransferase (1-18:0, 2-18:1, 3-16:1), ER membrane (No3) | 0.00030193 prot_Q08650 [cytoplasm] + pmet_r_2381 [endoplasmic reticulum membrane] -> CoA [endoplasmic reticulum membrane] + triglyceride (1-18:0, 2-18:1, 3-16:1) [endoplasmic reticulum membrane] | several | - | DGA1 | -
r_2395No2: diacylglycerol acyltransferase (1-16:1, 2-18:1, 3-18:1), ER membrane (No2) | 2.69e-08 prot_P53629 [cytoplasm] + pmet_r_2395 [endoplasmic reticulum membrane] -> CoA [endoplasmic reticulum membrane] + triglyceride (1-16:1, 2-18:1, 3-18:1) [endoplasmic reticulum membrane] | several | - | ARE2 | -
r_2395No3: diacylglycerol acyltransferase (1-16:1, 2-18:1, 3-18:1), ER membrane (No3) | 0.00030193 prot_Q08650 [cytoplasm] + pmet_r_2395 [endoplasmic reticulum membrane] -> CoA [endoplasmic reticulum membrane] + triglyceride (1-16:1, 2-18:1, 3-18:1) [endoplasmic reticulum membrane] | several | - | DGA1 | -
r_2379No2: diacylglycerol acyltransferase (1-16:1, 2-18:1, 3-16:1), ER membrane (No2) | 2.69e-08 prot_P53629 [cytoplasm] + pmet_r_2379 [endoplasmic reticulum membrane] -> CoA [endoplasmic reticulum membrane] + triglyceride (1-16:1, 2-18:1, 3-16:1) [endoplasmic reticulum membrane] | several | - | ARE2 | -
r_2379No3: diacylglycerol acyltransferase (1-16:1, 2-18:1, 3-16:1), ER membrane (No3) | 0.00030193 prot_Q08650 [cytoplasm] + pmet_r_2379 [endoplasmic reticulum membrane] -> CoA [endoplasmic reticulum membrane] + triglyceride (1-16:1, 2-18:1, 3-16:1) [endoplasmic reticulum membrane] | several | - | DGA1 | -
r_2393No2: diacylglycerol acyltransferase (1-16:0, 2-18:1, 3-18:1), ER membrane (No2) | 2.69e-08 prot_P53629 [cytoplasm] + pmet_r_2393 [endoplasmic reticulum membrane] -> CoA [endoplasmic reticulum membrane] + triglyceride (1-16:0, 2-18:1, 3-18:1) [endoplasmic reticulum membrane] | several | - | ARE2 | -
r_2393No3: diacylglycerol acyltransferase (1-16:0, 2-18:1, 3-18:1), ER membrane (No3) | 0.00030193 prot_Q08650 [cytoplasm] + pmet_r_2393 [endoplasmic reticulum membrane] -> CoA [endoplasmic reticulum membrane] + triglyceride (1-16:0, 2-18:1, 3-18:1) [endoplasmic reticulum membrane] | several | - | DGA1 | -
r_2377No2: diacylglycerol acyltransferase (1-16:0, 2-18:1, 3-16:1), ER membrane (No2) | 2.69e-08 prot_P53629 [cytoplasm] + pmet_r_2377 [endoplasmic reticulum membrane] -> CoA [endoplasmic reticulum membrane] + triglyceride (1-16:0, 2-18:1, 3-16:1) [endoplasmic reticulum membrane] | several | - | ARE2 | -
r_2377No3: diacylglycerol acyltransferase (1-16:0, 2-18:1, 3-16:1), ER membrane (No3) | 0.00030193 prot_Q08650 [cytoplasm] + pmet_r_2377 [endoplasmic reticulum membrane] -> CoA [endoplasmic reticulum membrane] + triglyceride (1-16:0, 2-18:1, 3-16:1) [endoplasmic reticulum membrane] | several | - | DGA1 | -
r_2398No2: diacylglycerol acyltransferase (1-18:1, 2-16:1, 3-18:1), ER membrane (No2) | 2.69e-08 prot_P53629 [cytoplasm] + pmet_r_2398 [endoplasmic reticulum membrane] -> CoA [endoplasmic reticulum membrane] + triglyceride (1-18:1, 2-16:1, 3-18:1) [endoplasmic reticulum membrane] | several | - | ARE2 | -
r_2398No3: diacylglycerol acyltransferase (1-18:1, 2-16:1, 3-18:1), ER membrane (No3) | 0.00030193 prot_Q08650 [cytoplasm] + pmet_r_2398 [endoplasmic reticulum membrane] -> CoA [endoplasmic reticulum membrane] + triglyceride (1-18:1, 2-16:1, 3-18:1) [endoplasmic reticulum membrane] | several | - | DGA1 | -
r_2382No2: diacylglycerol acyltransferase (1-18:1, 2-16:1, 3-16:1), ER membrane (No2) | 2.69e-08 prot_P53629 [cytoplasm] + pmet_r_2382 [endoplasmic reticulum membrane] -> CoA [endoplasmic reticulum membrane] + triglyceride (1-18:1, 2-16:1, 3-16:1) [endoplasmic reticulum membrane] | several | - | ARE2 | -
r_2382No3: diacylglycerol acyltransferase (1-18:1, 2-16:1, 3-16:1), ER membrane (No3) | 0.00030193 prot_Q08650 [cytoplasm] + pmet_r_2382 [endoplasmic reticulum membrane] -> CoA [endoplasmic reticulum membrane] + triglyceride (1-18:1, 2-16:1, 3-16:1) [endoplasmic reticulum membrane] | several | - | DGA1 | -
r_2396No2: diacylglycerol acyltransferase (1-18:0, 2-16:1, 3-18:1), ER membrane (No2) | 2.69e-08 prot_P53629 [cytoplasm] + pmet_r_2396 [endoplasmic reticulum membrane] -> CoA [endoplasmic reticulum membrane] + triglyceride (1-18:0, 2-16:1, 3-18:1) [endoplasmic reticulum membrane] | several | - | ARE2 | -
r_2396No3: diacylglycerol acyltransferase (1-18:0, 2-16:1, 3-18:1), ER membrane (No3) | 0.00030193 prot_Q08650 [cytoplasm] + pmet_r_2396 [endoplasmic reticulum membrane] -> CoA [endoplasmic reticulum membrane] + triglyceride (1-18:0, 2-16:1, 3-18:1) [endoplasmic reticulum membrane] | several | - | DGA1 | -
r_2380No2: diacylglycerol acyltransferase (1-18:0, 2-16:1, 3-16:1), ER membrane (No2) | 2.69e-08 prot_P53629 [cytoplasm] + pmet_r_2380 [endoplasmic reticulum membrane] -> CoA [endoplasmic reticulum membrane] + triglyceride (1-18:0, 2-16:1, 3-16:1) [endoplasmic reticulum membrane] | several | - | ARE2 | -
r_2380No3: diacylglycerol acyltransferase (1-18:0, 2-16:1, 3-16:1), ER membrane (No3) | 0.00030193 prot_Q08650 [cytoplasm] + pmet_r_2380 [endoplasmic reticulum membrane] -> CoA [endoplasmic reticulum membrane] + triglyceride (1-18:0, 2-16:1, 3-16:1) [endoplasmic reticulum membrane] | several | - | DGA1 | -
r_2394No2: diacylglycerol acyltransferase (1-16:1, 2-16:1, 3-18:1), ER membrane (No2) | 2.69e-08 prot_P53629 [cytoplasm] + pmet_r_2394 [endoplasmic reticulum membrane] -> CoA [endoplasmic reticulum membrane] + triglyceride (1-16:1, 2-16:1, 3-18:1) [endoplasmic reticulum membrane] | several | - | ARE2 | -
r_2394No3: diacylglycerol acyltransferase (1-16:1, 2-16:1, 3-18:1), ER membrane (No3) | 0.00030193 prot_Q08650 [cytoplasm] + pmet_r_2394 [endoplasmic reticulum membrane] -> CoA [endoplasmic reticulum membrane] + triglyceride (1-16:1, 2-16:1, 3-18:1) [endoplasmic reticulum membrane] | several | - | DGA1 | -
r_2378No2: diacylglycerol acyltransferase (1-16:1, 2-16:1, 3-16:1), ER membrane (No2) | 2.69e-08 prot_P53629 [cytoplasm] + pmet_r_2378 [endoplasmic reticulum membrane] -> CoA [endoplasmic reticulum membrane] + triglyceride (1-16:1, 2-16:1, 3-16:1) [endoplasmic reticulum membrane] | several | - | ARE2 | -
r_2378No3: diacylglycerol acyltransferase (1-16:1, 2-16:1, 3-16:1), ER membrane (No3) | 0.00030193 prot_Q08650 [cytoplasm] + pmet_r_2378 [endoplasmic reticulum membrane] -> CoA [endoplasmic reticulum membrane] + triglyceride (1-16:1, 2-16:1, 3-16:1) [endoplasmic reticulum membrane] | several | - | DGA1 | -
r_2392No2: diacylglycerol acyltransferase (1-16:0, 2-16:1, 3-18:1), ER membrane (No2) | 2.69e-08 prot_P53629 [cytoplasm] + pmet_r_2392 [endoplasmic reticulum membrane] -> CoA [endoplasmic reticulum membrane] + triglyceride (1-16:0, 2-16:1, 3-18:1) [endoplasmic reticulum membrane] | several | - | ARE2 | -
r_2392No3: diacylglycerol acyltransferase (1-16:0, 2-16:1, 3-18:1), ER membrane (No3) | 0.00030193 prot_Q08650 [cytoplasm] + pmet_r_2392 [endoplasmic reticulum membrane] -> CoA [endoplasmic reticulum membrane] + triglyceride (1-16:0, 2-16:1, 3-18:1) [endoplasmic reticulum membrane] | several | - | DGA1 | -
r_2376No2: diacylglycerol acyltransferase (1-16:0, 2-16:1, 3-16:1), ER membrane (No2) | 2.69e-08 prot_P53629 [cytoplasm] + pmet_r_2376 [endoplasmic reticulum membrane] -> CoA [endoplasmic reticulum membrane] + triglyceride (1-16:0, 2-16:1, 3-16:1) [endoplasmic reticulum membrane] | several | - | ARE2 | -
r_2376No3: diacylglycerol acyltransferase (1-16:0, 2-16:1, 3-16:1), ER membrane (No3) | 0.00030193 prot_Q08650 [cytoplasm] + pmet_r_2376 [endoplasmic reticulum membrane] -> CoA [endoplasmic reticulum membrane] + triglyceride (1-16:0, 2-16:1, 3-16:1) [endoplasmic reticulum membrane] | several | - | DGA1 | -
arm_r_2333: 1-acyl-sn-glycerol-3-phosphate acyltransferase (1-16:0, 2-18:1), ER membrane (arm) | oleoyl-CoA + 1-acyl-sn-glycerol 3-phosphate (16:0) -> pmet_r_2333 | endoplasmic reticulum membrane | - | SLC1 or ALE1 | -
r_2333No1: 1-acyl-sn-glycerol-3-phosphate acyltransferase (1-16:0, 2-18:1), ER membrane (No1) | pmet_r_2333 [endoplasmic reticulum membrane] + 0.0037037 prot_P33333 [cytoplasm] -> CoA [endoplasmic reticulum membrane] + phosphatidate (1-16:0, 2-18:1) [endoplasmic reticulum membrane] | several | - | SLC1 | -
r_2345No1: PA phosphatase (1-16:0, 2-18:1), ER membrane (No1) | H2O [endoplasmic reticulum membrane] + phosphatidate (1-16:0, 2-18:1) [endoplasmic reticulum membrane] + 2.4002e-05 prot_P32567 [cytoplasm] -> phosphate [endoplasmic reticulum membrane] + diglyceride (1-16:0, 2-18:1) [endoplasmic reticulum membrane] | several | - | PAH1 | -
r_2333No2: 1-acyl-sn-glycerol-3-phosphate acyltransferase (1-16:0, 2-18:1), ER membrane (No2) | 8.2305e-06 prot_Q08548 [cytoplasm] + pmet_r_2333 [endoplasmic reticulum membrane] -> CoA [endoplasmic reticulum membrane] + phosphatidate (1-16:0, 2-18:1) [endoplasmic reticulum membrane] | several | - | ALE1 | -
r_2308No2: glycerol-3-phosphate acyltransferase (16:0), ER membrane (No2) | pmet_r_2308 [endoplasmic reticulum membrane] + 0.0030259 prot_P36148 [cytoplasm] -> CoA [endoplasmic reticulum membrane] + 1-acyl-sn-glycerol 3-phosphate (16:0) [endoplasmic reticulum membrane] | several | - | GPT2 | -
arm_r_2309: glycerol-3-phosphate acyltransferase (16:1), ER membrane (arm) | palmitoleoyl-CoA(4-) + glycerol 3-phosphate -> pmet_r_2309 | endoplasmic reticulum membrane | - | SCT1 or GPT2 | -
r_2309No1: glycerol-3-phosphate acyltransferase (16:1), ER membrane (No1) | 0.0030259 prot_P32784 [cytoplasm] + pmet_r_2309 [endoplasmic reticulum membrane] -> CoA [endoplasmic reticulum membrane] + 1-acyl-sn-glycerol 3-phosphate (16:1) [endoplasmic reticulum membrane] | several | - | SCT1 | -
r_2334No1: 1-acyl-sn-glycerol-3-phosphate acyltransferase (1-16:1, 2-16:1), ER membrane (No1) | palmitoleoyl-CoA(4-) [endoplasmic reticulum membrane] + 1-acyl-sn-glycerol 3-phosphate (16:1) [endoplasmic reticulum membrane] + 8.2305e-06 prot_Q08548 [cytoplasm] -> CoA [endoplasmic reticulum membrane] + phosphatidate (1-16:1, 2-16:1) [endoplasmic reticulum membrane] | several | - | ALE1 | -
r_2346No1: PA phosphatase (1-16:1, 2-16:1), ER membrane (No1) | H2O [endoplasmic reticulum membrane] + phosphatidate (1-16:1, 2-16:1) [endoplasmic reticulum membrane] + 2.4002e-05 prot_P32567 [cytoplasm] -> phosphate [endoplasmic reticulum membrane] + diglyceride (1-16:1, 2-16:1) [endoplasmic reticulum membrane] | several | - | PAH1 | -
arm_r_2335: 1-acyl-sn-glycerol-3-phosphate acyltransferase (1-16:1, 2-18:1), ER membrane (arm) | oleoyl-CoA + 1-acyl-sn-glycerol 3-phosphate (16:1) -> pmet_r_2335 | endoplasmic reticulum membrane | - | SLC1 or ALE1 | -
r_2335No1: 1-acyl-sn-glycerol-3-phosphate acyltransferase (1-16:1, 2-18:1), ER membrane (No1) | 0.0037037 prot_P33333 [cytoplasm] + pmet_r_2335 [endoplasmic reticulum membrane] -> CoA [endoplasmic reticulum membrane] + phosphatidate (1-16:1, 2-18:1) [endoplasmic reticulum membrane] | several | - | SLC1 | -
r_2347No1: PA phosphatase (1-16:1, 2-18:1), ER membrane (No1) | H2O [endoplasmic reticulum membrane] + phosphatidate (1-16:1, 2-18:1) [endoplasmic reticulum membrane] + 2.4002e-05 prot_P32567 [cytoplasm] -> phosphate [endoplasmic reticulum membrane] + diglyceride (1-16:1, 2-18:1) [endoplasmic reticulum membrane] | several | - | PAH1 | -
r_2335No2: 1-acyl-sn-glycerol-3-phosphate acyltransferase (1-16:1, 2-18:1), ER membrane (No2) | 8.2305e-06 prot_Q08548 [cytoplasm] + pmet_r_2335 [endoplasmic reticulum membrane] -> CoA [endoplasmic reticulum membrane] + phosphatidate (1-16:1, 2-18:1) [endoplasmic reticulum membrane] | several | - | ALE1 | -
r_2309No2: glycerol-3-phosphate acyltransferase (16:1), ER membrane (No2) | 0.0030259 prot_P36148 [cytoplasm] + pmet_r_2309 [endoplasmic reticulum membrane] -> CoA [endoplasmic reticulum membrane] + 1-acyl-sn-glycerol 3-phosphate (16:1) [endoplasmic reticulum membrane] | several | - | GPT2 | -
r_2310No1: glycerol-3-phosphate acyltransferase (18:0), ER membrane (No1) | stearoyl-CoA [endoplasmic reticulum membrane] + glycerol 3-phosphate [endoplasmic reticulum membrane] + 0.0030259 prot_P36148 [cytoplasm] -> CoA [endoplasmic reticulum membrane] + 1-acyl-sn-glycerol 3-phosphate (18:0) [endoplasmic reticulum membrane] | several | - | GPT2 | -
r_2336No1: 1-acyl-sn-glycerol-3-phosphate acyltransferase (1-18:0, 2-16:1), ER membrane (No1) | palmitoleoyl-CoA(4-) [endoplasmic reticulum membrane] + 1-acyl-sn-glycerol 3-phosphate (18:0) [endoplasmic reticulum membrane] + 8.2305e-06 prot_Q08548 [cytoplasm] -> CoA [endoplasmic reticulum membrane] + phosphatidate (1-18:0, 2-16:1) [endoplasmic reticulum membrane] | several | - | ALE1 | -
r_2348No1: PA phosphatase (1-18:0, 2-16:1), ER membrane (No1) | H2O [endoplasmic reticulum membrane] + phosphatidate (1-18:0, 2-16:1) [endoplasmic reticulum membrane] + 2.4002e-05 prot_P32567 [cytoplasm] -> phosphate [endoplasmic reticulum membrane] + diglyceride (1-18:0, 2-16:1) [endoplasmic reticulum membrane] | several | - | PAH1 | -
arm_r_2337: 1-acyl-sn-glycerol-3-phosphate acyltransferase (1-18:0, 2-18:1), ER membrane (arm) | oleoyl-CoA + 1-acyl-sn-glycerol 3-phosphate (18:0) -> pmet_r_2337 | endoplasmic reticulum membrane | - | SLC1 or ALE1 | -
r_2337No1: 1-acyl-sn-glycerol-3-phosphate acyltransferase (1-18:0, 2-18:1), ER membrane (No1) | 0.0037037 prot_P33333 [cytoplasm] + pmet_r_2337 [endoplasmic reticulum membrane] -> CoA [endoplasmic reticulum membrane] + phosphatidate (1-18:0, 2-18:1) [endoplasmic reticulum membrane] | several | - | SLC1 | -
r_2349No1: PA phosphatase (1-18:0, 2-18:1), ER membrane (No1) | H2O [endoplasmic reticulum membrane] + phosphatidate (1-18:0, 2-18:1) [endoplasmic reticulum membrane] + 2.4002e-05 prot_P32567 [cytoplasm] -> phosphate [endoplasmic reticulum membrane] + diglyceride (1-18:0, 2-18:1) [endoplasmic reticulum membrane] | several | - | PAH1 | -
r_2337No2: 1-acyl-sn-glycerol-3-phosphate acyltransferase (1-18:0, 2-18:1), ER membrane (No2) | 8.2305e-06 prot_Q08548 [cytoplasm] + pmet_r_2337 [endoplasmic reticulum membrane] -> CoA [endoplasmic reticulum membrane] + phosphatidate (1-18:0, 2-18:1) [endoplasmic reticulum membrane] | several | - | ALE1 | -
r_2311No1: glycerol-3-phosphate acyltransferase (18:1), ER membrane (No1) | oleoyl-CoA [endoplasmic reticulum membrane] + glycerol 3-phosphate [endoplasmic reticulum membrane] + 0.0030259 prot_P36148 [cytoplasm] -> CoA [endoplasmic reticulum membrane] + 1-acyl-sn-glycerol 3-phosphate (18:1) [endoplasmic reticulum membrane] | several | - | GPT2 | -
r_2338No1: 1-acyl-sn-glycerol-3-phosphate acyltransferase (1-18:1, 2-16:1), ER membrane (No1) | palmitoleoyl-CoA(4-) [endoplasmic reticulum membrane] + 1-acyl-sn-glycerol 3-phosphate (18:1) [endoplasmic reticulum membrane] + 8.2305e-06 prot_Q08548 [cytoplasm] -> CoA [endoplasmic reticulum membrane] + phosphatidate (1-18:1, 2-16:1) [endoplasmic reticulum membrane] | several | - | ALE1 | -
r_2350No1: PA phosphatase (1-18:1, 2-16:1), ER membrane (No1) | H2O [endoplasmic reticulum membrane] + phosphatidate (1-18:1, 2-16:1) [endoplasmic reticulum membrane] + 2.4002e-05 prot_P32567 [cytoplasm] -> phosphate [endoplasmic reticulum membrane] + diglyceride (1-18:1, 2-16:1) [endoplasmic reticulum membrane] | several | - | PAH1 | -
arm_r_2339: 1-acyl-sn-glycerol-3-phosphate acyltransferase (1-18:1, 2-18:1), ER membrane (arm) | oleoyl-CoA + 1-acyl-sn-glycerol 3-phosphate (18:1) -> pmet_r_2339 | endoplasmic reticulum membrane | - | SLC1 or ALE1 | -
r_2339No1: 1-acyl-sn-glycerol-3-phosphate acyltransferase (1-18:1, 2-18:1), ER membrane (No1) | 0.0037037 prot_P33333 [cytoplasm] + pmet_r_2339 [endoplasmic reticulum membrane] -> CoA [endoplasmic reticulum membrane] + phosphatidate (1-18:1, 2-18:1) [endoplasmic reticulum membrane] | several | - | SLC1 | -
r_2351No1: PA phosphatase (1-18:1, 2-18:1), ER membrane (No1) | H2O [endoplasmic reticulum membrane] + phosphatidate (1-18:1, 2-18:1) [endoplasmic reticulum membrane] + 2.4002e-05 prot_P32567 [cytoplasm] -> phosphate [endoplasmic reticulum membrane] + diglyceride (1-18:1, 2-18:1) [endoplasmic reticulum membrane] | several | - | PAH1 | -
r_2339No2: 1-acyl-sn-glycerol-3-phosphate acyltransferase (1-18:1, 2-18:1), ER membrane (No2) | 8.2305e-06 prot_Q08548 [cytoplasm] + pmet_r_2339 [endoplasmic reticulum membrane] -> CoA [endoplasmic reticulum membrane] + phosphatidate (1-18:1, 2-18:1) [endoplasmic reticulum membrane] | several | - | ALE1 | -
arm_r_2312: dihydroxyacetone phosphate acyltransferase (16:0), ER membrane (arm) | palmitoyl-CoA + dihydroxyacetone phosphate -> pmet_r_2312 | endoplasmic reticulum membrane | - | SCT1 or GPT2 | -
r_2312No1: dihydroxyacetone phosphate acyltransferase (16:0), ER membrane (No1) | 0.0030259 prot_P32784 [cytoplasm] + pmet_r_2312 [endoplasmic reticulum membrane] -> CoA [endoplasmic reticulum membrane] + acylglycerone phosphate (16:0) [endoplasmic reticulum membrane] | several | - | SCT1 | -
r_2312No2: dihydroxyacetone phosphate acyltransferase (16:0), ER membrane (No2) | 0.0030259 prot_P36148 [cytoplasm] + pmet_r_2312 [endoplasmic reticulum membrane] -> CoA [endoplasmic reticulum membrane] + acylglycerone phosphate (16:0) [endoplasmic reticulum membrane] | several | - | GPT2 | -
arm_r_2313: dihydroxyacetone phosphate acyltransferase (16:1), ER membrane (arm) | palmitoleoyl-CoA(4-) + dihydroxyacetone phosphate -> pmet_r_2313 | endoplasmic reticulum membrane | - | SCT1 or GPT2 | -
r_2313No1: dihydroxyacetone phosphate acyltransferase (16:1), ER membrane (No1) | 0.0030259 prot_P32784 [cytoplasm] + pmet_r_2313 [endoplasmic reticulum membrane] -> CoA [endoplasmic reticulum membrane] + acylglycerone phosphate (16:1) [endoplasmic reticulum membrane] | several | - | SCT1 | -
r_2313No2: dihydroxyacetone phosphate acyltransferase (16:1), ER membrane (No2) | 0.0030259 prot_P36148 [cytoplasm] + pmet_r_2313 [endoplasmic reticulum membrane] -> CoA [endoplasmic reticulum membrane] + acylglycerone phosphate (16:1) [endoplasmic reticulum membrane] | several | - | GPT2 | -
r_2314No1: dihydroxyacetone phosphate acyltransferase (18:0), ER membrane (No1) | stearoyl-CoA [endoplasmic reticulum membrane] + dihydroxyacetone phosphate [endoplasmic reticulum membrane] + 0.0030259 prot_P36148 [cytoplasm] -> CoA [endoplasmic reticulum membrane] + acylglycerone phosphate (18:0) [endoplasmic reticulum membrane] | several | - | GPT2 | -
r_2315No1: dihydroxyacetone phosphate acyltransferase (18:1), ER membrane (No1) | oleoyl-CoA [endoplasmic reticulum membrane] + dihydroxyacetone phosphate [endoplasmic reticulum membrane] + 0.0030259 prot_P36148 [cytoplasm] -> CoA [endoplasmic reticulum membrane] + acylglycerone phosphate (18:1) [endoplasmic reticulum membrane] | several | - | GPT2 | -
r_2316No1: glycerol-3-phosphate acyltransferase (16:0), lipid particle (No1) | glycerol 3-phosphate [lipid particle] + palmitoyl-CoA [lipid particle] + 0.0030259 prot_P36148 [cytoplasm] -> CoA [lipid particle] + 1-acyl-sn-glycerol 3-phosphate (16:0) [lipid particle] | several | - | GPT2 | -
arm_r_2340: 1-acyl-sn-glycerol-3-phosphate acyltransferase (1-16:0, 2-18:1), lipid particle (arm) | oleoyl-CoA + 1-acyl-sn-glycerol 3-phosphate (16:0) -> pmet_r_2340 | lipid particle | - | SLC1 or TGL4 or TGL5 | -
r_2340No1: 1-acyl-sn-glycerol-3-phosphate acyltransferase (1-16:0, 2-18:1), lipid particle (No1) | 0.0037037 prot_P33333 [cytoplasm] + pmet_r_2340 [lipid particle] -> CoA [lipid particle] + phosphatidate (1-16:0, 2-18:1) [lipid particle] | several | - | SLC1 | -
r_2340No2: 1-acyl-sn-glycerol-3-phosphate acyltransferase (1-16:0, 2-18:1), lipid particle (No2) | pmet_r_2340 [lipid particle] + 2.2584e-05 prot_P36165 [cytoplasm] -> CoA [lipid particle] + phosphatidate (1-16:0, 2-18:1) [lipid particle] | several | - | TGL4 | -
r_2340No3: 1-acyl-sn-glycerol-3-phosphate acyltransferase (1-16:0, 2-18:1), lipid particle (No3) | pmet_r_2340 [lipid particle] + 2.2584e-05 prot_Q12043 [cytoplasm] -> CoA [lipid particle] + phosphatidate (1-16:0, 2-18:1) [lipid particle] | several | - | TGL5 | -
r_2317No1: glycerol-3-phosphate acyltransferase (16:1), lipid particle (No1) | glycerol 3-phosphate [lipid particle] + palmitoleoyl-CoA(4-) [lipid particle] + 0.0030259 prot_P36148 [cytoplasm] -> CoA [lipid particle] + 1-acyl-sn-glycerol 3-phosphate (16:1) [lipid particle] | several | - | GPT2 | -
arm_r_2341: 1-acyl-sn-glycerol-3-phosphate acyltransferase (1-16:1, 2-18:1), lipid particle (arm) | oleoyl-CoA + 1-acyl-sn-glycerol 3-phosphate (16:1) -> pmet_r_2341 | lipid particle | - | SLC1 or TGL4 or TGL5 | -
r_2341No1: 1-acyl-sn-glycerol-3-phosphate acyltransferase (1-16:1, 2-18:1), lipid particle (No1) | 0.0037037 prot_P33333 [cytoplasm] + pmet_r_2341 [lipid particle] -> CoA [lipid particle] + phosphatidate (1-16:1, 2-18:1) [lipid particle] | several | - | SLC1 | -
r_2341No2: 1-acyl-sn-glycerol-3-phosphate acyltransferase (1-16:1, 2-18:1), lipid particle (No2) | 2.2584e-05 prot_P36165 [cytoplasm] + pmet_r_2341 [lipid particle] -> CoA [lipid particle] + phosphatidate (1-16:1, 2-18:1) [lipid particle] | several | - | TGL4 | -
r_2341No3: 1-acyl-sn-glycerol-3-phosphate acyltransferase (1-16:1, 2-18:1), lipid particle (No3) | 2.2584e-05 prot_Q12043 [cytoplasm] + pmet_r_2341 [lipid particle] -> CoA [lipid particle] + phosphatidate (1-16:1, 2-18:1) [lipid particle] | several | - | TGL5 | -
r_2318No1: glycerol-3-phosphate acyltransferase (18:0), lipid particle (No1) | glycerol 3-phosphate [lipid particle] + stearoyl-CoA [lipid particle] + 0.0030259 prot_P36148 [cytoplasm] -> CoA [lipid particle] + 1-acyl-sn-glycerol 3-phosphate (18:0) [lipid particle] | several | - | GPT2 | -
arm_r_2342: 1-acyl-sn-glycerol-3-phosphate acyltransferase (1-18:0, 2-18:1), lipid particle (arm) | oleoyl-CoA + 1-acyl-sn-glycerol 3-phosphate (18:0) -> pmet_r_2342 | lipid particle | - | SLC1 or TGL4 or TGL5 | -
r_2342No1: 1-acyl-sn-glycerol-3-phosphate acyltransferase (1-18:0, 2-18:1), lipid particle (No1) | 0.0037037 prot_P33333 [cytoplasm] + pmet_r_2342 [lipid particle] -> CoA [lipid particle] + phosphatidate (1-18:0, 2-18:1) [lipid particle] | several | - | SLC1 | -
r_2342No2: 1-acyl-sn-glycerol-3-phosphate acyltransferase (1-18:0, 2-18:1), lipid particle (No2) | 2.2584e-05 prot_P36165 [cytoplasm] + pmet_r_2342 [lipid particle] -> CoA [lipid particle] + phosphatidate (1-18:0, 2-18:1) [lipid particle] | several | - | TGL4 | -
r_2342No3: 1-acyl-sn-glycerol-3-phosphate acyltransferase (1-18:0, 2-18:1), lipid particle (No3) | 2.2584e-05 prot_Q12043 [cytoplasm] + pmet_r_2342 [lipid particle] -> CoA [lipid particle] + phosphatidate (1-18:0, 2-18:1) [lipid particle] | several | - | TGL5 | -
r_2319No1: glycerol-3-phosphate acyltransferase (18:1), lipid particle (No1) | glycerol 3-phosphate [lipid particle] + oleoyl-CoA [lipid particle] + 0.0030259 prot_P36148 [cytoplasm] -> CoA [lipid particle] + 1-acyl-sn-glycerol 3-phosphate (18:1) [lipid particle] | several | - | GPT2 | -
arm_r_2343: 1-acyl-sn-glycerol-3-phosphate acyltransferase (1-18:1, 2-18:1), lipid particle (arm) | oleoyl-CoA + 1-acyl-sn-glycerol 3-phosphate (18:1) -> pmet_r_2343 | lipid particle | - | SLC1 or TGL4 or TGL5 | -
r_2343No1: 1-acyl-sn-glycerol-3-phosphate acyltransferase (1-18:1, 2-18:1), lipid particle (No1) | 0.0037037 prot_P33333 [cytoplasm] + pmet_r_2343 [lipid particle] -> CoA [lipid particle] + phosphatidate (1-18:1, 2-18:1) [lipid particle] | several | - | SLC1 | -
r_2343No2: 1-acyl-sn-glycerol-3-phosphate acyltransferase (1-18:1, 2-18:1), lipid particle (No2) | 2.2584e-05 prot_P36165 [cytoplasm] + pmet_r_2343 [lipid particle] -> CoA [lipid particle] + phosphatidate (1-18:1, 2-18:1) [lipid particle] | several | - | TGL4 | -
r_2343No3: 1-acyl-sn-glycerol-3-phosphate acyltransferase (1-18:1, 2-18:1), lipid particle (No3) | 2.2584e-05 prot_Q12043 [cytoplasm] + pmet_r_2343 [lipid particle] -> CoA [lipid particle] + phosphatidate (1-18:1, 2-18:1) [lipid particle] | several | - | TGL5 | -
r_2320No1: dihydroxyacetone phosphate acyltransferase (16:0), lipid particle (No1) | dihydroxyacetone phosphate [lipid particle] + palmitoyl-CoA [lipid particle] + 0.0030259 prot_P36148 [cytoplasm] -> CoA [lipid particle] + acylglycerone phosphate (16:0) [lipid particle] | several | - | GPT2 | -
r_2321No1: dihydroxyacetone phosphate acyltransferase (16:1), lipid particle (No1) | dihydroxyacetone phosphate [lipid particle] + palmitoleoyl-CoA(4-) [lipid particle] + 0.0030259 prot_P36148 [cytoplasm] -> CoA [lipid particle] + acylglycerone phosphate (16:1) [lipid particle] | several | - | GPT2 | -
r_2322No1: dihydroxyacetone phosphate acyltransferase (18:0), lipid particle (No1) | dihydroxyacetone phosphate [lipid particle] + stearoyl-CoA [lipid particle] + 0.0030259 prot_P36148 [cytoplasm] -> CoA [lipid particle] + acylglycerone phosphate (18:0) [lipid particle] | several | - | GPT2 | -